# Cardiolipin Biosynthesis CL(i-12:0/i-13:0/a-13:0/i-12:0)[rac] (SMP0495700)

Organism: Mus musculus
Category: Metabolite Pathway / Metabolic

## Summary
Cardiolipin (CL) is an important component of the inner mitochondrial membrane where it constitutes about 20% of the total lipid composition. It is essential for the optimal function of numerous enzymes that are involved in mitochondrial energy metabolism (Wikipedia). Cardiolipin biosynthesis occurs mainly in the mitochondria, but there also exists an alternative synthesis route for CDP-diacylglycerol that takes place in the endoplasmic reticulum. This second route may supplement this pathway. All membrane-localized enzymes are coloured dark green in the image. First, dihydroxyacetone phosphate (or glycerone phosphate) from glycolysis is used by the cytosolic enzyme glycerol-3-phosphate dehydrogenase [NAD(+)] to synthesize sn-glycerol 3-phosphate. Second, the mitochondrial outer membrane enzyme glycerol-3-phosphate acyltransferase esterifies an acyl-group to the sn-1 position of sn-glycerol 3-phosphate to form 1-acyl-sn-glycerol 3-phosphate (lysophosphatidic acid or LPA). Third, the enzyme 1-acyl-sn-glycerol-3-phosphate acyltransferase converts LPA into phosphatidic acid (PA or 1,2-diacyl-sn-glycerol 3-phosphate) by esterifying an acyl-group to the sn-2 position of the glycerol backbone. PA is then transferred to the inner mitochondrial membrane to continue cardiolipin synthesis. Fourth, magnesium-dependent phosphatidate cytidylyltransferase catalyzes the conversion of PA into CDP-diacylglycerol. Fifth, CDP-diacylglycerol--glycerol-3-phosphate 3-phosphatidyltransferase synthesizes phosphatidylglycerophosphate (PGP). Sixth, phosphatidylglycerophosphatase and protein-tyrosine phosphatase dephosphorylates PGP to form phosphatidylglycerol (PG). Last, cardiolipin synthase catalyzes the synthesis of cardiolipin by transferring a phosphatidyl group from a second CDP-diacylglycerol to PG. It requires a divalent metal cation cofactor.

## Proteins
Glycerol-3-phosphate dehydrogenase [NAD(+)], cytoplasmic (Gpd1, P13707); Glycerol-3-phosphate dehydrogenase [NAD(+)], cytoplasmic (Gpd1, Q5DTS5); 1-Acyl-sn-glycerol-3-phosphate acyltransferase epsilon (Agpat5, Q9D1E8); 1-acyl-sn-glycerol-3-phosphate acyltransferase epsilon (Agpat5, Q8CGN6); Phosphatidate cytidylyltransferase 2 (Cds2, Q99L43); Phosphatidate cytidylyltransferase 2 (Cds2, Q6NSU1); CDP-diacylglycerol--glycerol-3-phosphate 3-phosphatidyltransferase, mitochondrial (Pgs1, Q8BHF7); CDP-diacylglycerol--glycerol-3-phosphate 3-phosphatidyltransferase, mitochondrial (Pgs1, Q8R4R7); Phosphatidylglycerophosphatase and protein-tyrosine phosphatase 1 (Ptpmt1, Q66GT5); Phosphatidylglycerophosphatase and protein-tyrosine phosphatase 1 (Ptpmt1, Q9D622); Glycerol-3-phosphate acyltransferase; Cardiolipin synthase

## Genes in the diagram
Gpam, Crls1

## Metabolites
CDP-DG(a-13:0/i-12:0); CDP-DG(i-12:0/i-13:0); Coenzyme A; Cytidine monophosphate; Cytidine triphosphate; Dihydroxyacetone phosphate; Glycerol 3-phosphate; Hydrogen Ion; Isododecanoyl-CoA; Isotridecanoyl-CoA; LysoPA(i-12:0/0:0); NAD; NADH; PA(i-12:0/i-13:0); PG(16:0/16:0); PGP(i-12:0/i-13:0); Phosphate; Pyrophosphate; Water

## Reactions among these elements
1. Dihydroxyacetone phosphate + NADH => Glycerol 3-phosphate + NAD; catalysed by Glycerol-3-phosphate dehydrogenase [NAD(+)], cytoplasmic (Gpd1)
2. Isododecanoyl-CoA + Glycerol 3-phosphate => Coenzyme A + LysoPA(i-12:0/0:0); catalysed by Glycerol-3-phosphate acyltransferase
3. LysoPA(i-12:0/0:0) + Isotridecanoyl-CoA => PA(i-12:0/i-13:0) + Coenzyme A; catalysed by 1-Acyl-sn-glycerol-3-phosphate acyltransferase epsilon
4. Cytidine triphosphate + PA(i-12:0/i-13:0) => Pyrophosphate + CDP-DG(i-12:0/i-13:0); catalysed by Phosphatidate cytidylyltransferase 2
5. CDP-DG(i-12:0/i-13:0) + Glycerol 3-phosphate => PGP(i-12:0/i-13:0) + Cytidine monophosphate; catalysed by CDP-diacylglycerol--glycerol-3-phosphate 3-phosphatidyltransferase, mitochondrial

## References
PMID 3027100, PMID 3755721, PMID 3015943, PMID 1721057, PMID 16682971, PMID 16141072